One subsystem of KBase model GCF_000024985.1, a genome-scale metabolic model of Sphaerobacter thermophilus DSM 20745: 14 reactions and 8 genes.
The model file names no subsystems; reactions are grouped by the subsystem or pathway that their identifiers have in BiGG, VMH, KEGG or MetaCyc, so a group may be only a fragment of its pathway.

1. dimethyallyl diphosphate:NADP+ oxidoreductase, EC 1.17.1.2
   NADPH + H+ + 1-Hydroxy-2-methyl-2-butenyl 4-diphosphate -> H2O + NADP + DMAPP  (cytosol)
   Genes: STHE_RS01615

2. Isopentenyl-diphosphate delta3-delta2-isomerase, EC 5.3.3.2
   Isopentenyldiphosphate <-> DMAPP  (cytosol)
   Genes: STHE_RS14930

3. Dimethylallyl-diphosphate:isopentenyl-diphosphate, EC 2.5.1.1
   Isopentenyldiphosphate + DMAPP -> PPi + H+ + Geranyldiphosphate  (cytosol)
   Genes: STHE_RS07015

4. Geranyl-diphosphate:isopentenyl-diphosphate geranyltrans-transferase, EC 2.5.1.10
   Isopentenyldiphosphate + Geranyldiphosphate -> PPi + H+ + Farnesyldiphosphate  (cytosol)
   Genes: STHE_RS07015

5. trans,trans-Farnesyl-diphosphate:isopentenyl-diphosphate farnesyltranstransferase, EC 2.5.1.29
   Isopentenyldiphosphate + Farnesyldiphosphate -> PPi + H+ + Geranylgeranyl diphosphate  (cytosol)
   Genes: STHE_RS07015

6. Undecaprenyl diphosphate synthase, EC 2.5.1.31
   8 Isopentenyldiphosphate + Farnesyldiphosphate <-> 8 PPi + 8 H+ + Bactoprenyl diphosphate  (cytosol)
   Genes: STHE_RS08805

7. (2E,6E)-farnesyl-diphosphate:isopentenyl-diphosphate farnesyltranstransferase (adding 3 isopentenyl units), EC 2.5.1.83
   3 Isopentenyldiphosphate + Farnesyldiphosphate -> 3 PPi + 3 H+ + all-trans-Hexaprenyl diphosphate  (cytosol)

8. 1-Deoxy-D-xylulose-5-phosphate isomeroreductase, EC 1.1.1.267
   NADP + 2-C-methyl-D-erythritol4-phosphate <-> NADPH + H+ + 1-deoxy-D-xylulose5-phosphate  (cytosol)
   Genes: STHE_RS08815

9. 1-hydroxy-2-methyl-2-(E)-butenyl 4-diphosphate reductase (dmpp), EC 1.17.1.2
   NADH + H+ + 1-Hydroxy-2-methyl-2-butenyl 4-diphosphate -> H2O + NAD + DMAPP  (cytosol)
   Genes: STHE_RS01615

10. isopentenyl-diphosphate:NAD+ oxidoreductase, EC 1.17.1.2
   NADH + H+ + 1-Hydroxy-2-methyl-2-butenyl 4-diphosphate -> H2O + NAD + Isopentenyldiphosphate  (cytosol)
   Genes: STHE_RS01615

11. CTP: 2-C-Methyl-D-erythritol 4-phosphate cytidylyltransferase, EC 2.7.7.60
   CTP + 2-C-methyl-D-erythritol4-phosphate <-> PPi + 4--cytidine5-diphospho-2-C-methyl-D-erythritol  (cytosol)
   Genes: STHE_RS03510

12. ATP:4-(Cytidine 5'-diphospho)-2-C-methyl-D-erythritol 2-phosphotransferase, EC 2.7.1.148
   ATP + 4--cytidine5-diphospho-2-C-methyl-D-erythritol <-> ADP + H+ + 2-phospho-4--cytidine5-diphospho-2-C-methyl-D-erythritol  (cytosol)
   Genes: STHE_RS04175

13. 2-Phospho-4-(cytidine 5'-diphospho)-2-C-methyl-D-erythritol CMP-lyase (cyclizing), EC 4.6.1.12
   2-phospho-4--cytidine5-diphospho-2-C-methyl-D-erythritol <-> CMP + 2-C-methyl-D-erythritol2-4-cyclodiphosphate  (cytosol)
   Genes: STHE_RS03515

14. isopentenyl-diphosphate:NAD(P)+ oxidoreductase, EC 1.17.1.2
   NADPH + H+ + 1-Hydroxy-2-methyl-2-butenyl 4-diphosphate -> H2O + NADP + Isopentenyldiphosphate  (cytosol)
   Genes: STHE_RS01615

Genes: STHE_RS01615, STHE_RS07015, STHE_RS08815, STHE_RS14930, STHE_RS03515, STHE_RS04175, STHE_RS03510, STHE_RS08805

Subsystem: Terpenoid backbone biosynthesis